Pentose phosphate pathway in an organism or community that the file does not name
Subsystem of EhepatopenaeiTH1 (maureencarey/paradigm), a genome-scale metabolic model of an organism or community that the file does not name. It holds 11 reactions and 6 genes.
The model file names no subsystems; reactions are grouped by the subsystem or pathway that their identifiers have in BiGG, VMH, KEGG or MetaCyc, so a group may be only a fragment of its pathway.

1. Xylitol:NAD oxidoreductase Pentose and glucuronate interconversions EC:1.1.1.15, EC 1.1.1.10, 1.1.1.14
   Nicotinamide adenine dinucleotide + Xylitol -> H+ + Nicotinamide adenine dinucleotide - reduced + L-Xylulose  (cytoplasm)
   Genes: EHP00_31

2. 6-phosphogluconolactonase, EC 3.1.1.31
   6-phospho-D-glucono-1,5-lactone + H2O -> 6-Phospho-D-gluconate + H+  (cytoplasm)
   Genes: EHP00_1882

3. 6-Phosphogluconolactonase
   3 6-phospho-D-glucono-1,5-lactone + 3 H2O -> 3 6-Phospho-D-gluconate + 3 H+  (cytoplasm)

4. Sedoheptulose-bisphosphatase, EC 3.1.3.37, 3.1.3.11
   H2O + Sedoheptulose 1,7-bisphosphate -> Phosphate + Sedoheptulose 7-phosphate  (cytoplasm)

5. Transaldolase, EC 2.2.1.2
   Glyceraldehyde 3-phosphate + Sedoheptulose 7-phosphate -> D-Erythrose 4-phosphate + D-Fructose 6-phosphate  (cytoplasm)
   Genes: EHP00_1561 or EHP00_2746 or EHP00_2657 or EHP00_2662

6. Transketolase, EC 2.2.1.1
   D-Erythrose 4-phosphate + D-Xylulose 5-phosphate <-> D-Fructose 6-phosphate + Glyceraldehyde 3-phosphate  (cytoplasm)

7. Transaldolase, EC 2.2.1.2
   Glyceraldehyde 3-phosphate + Sedoheptulose 7-phosphate -> D-Erythrose 4-phosphate + Beta-D-Fructose 6-phosphate  (cytoplasm)
   Genes: EHP00_1561 or EHP00_2746 or EHP00_2657 or EHP00_2662

8. Transketolase, EC 2.2.1.1
   Alpha-D-Ribose 5-phosphate + D-Xylulose 5-phosphate <-> Glyceraldehyde 3-phosphate + Sedoheptulose 7-phosphate  (cytoplasm)

9. Sedoheptulose 1,7-bisphosphate D-glyceraldehyde-3-phosphate-lyase, EC 4.1.2.13
   Sedoheptulose 1,7-bisphosphate -> Dihydroxyacetone phosphate + D-Erythrose 4-phosphate  (cytoplasm)

10. Ribose-5-phosphate isomerase, EC 5.3.1.6
   Alpha-D-Ribose 5-phosphate <-> D-Ribulose 5-phosphate  (cytoplasm)

11. Ribulose-phosphate 3-epimerase, EC 5.1.3.1
   D-Ribulose 5-phosphate <-> D-Xylulose 5-phosphate  (cytoplasm)

Genes: EHP00_1561, EHP00_2746, EHP00_2657, EHP00_2662, EHP00_31, EHP00_1882